AGORA2 Streptococcus pneumoniae GA44500: genome-scale metabolic model of Streptococcus pneumoniae GA44500 (version 2.01)
AGORA2 reconstructs the metabolism of human-associated microbes: drafts from KBase/ModelSEED refined with the DEMETER pipeline (Heinken et al. 2023, PMID 36658342).

The model has 1100 reactions, 945 metabolites and 618 genes. Metabolites by compartment: cytosol 801, extracellular space 144.

Subsystems (reactions, genes):
- Exchange/demand reaction: 159, 107
- Transport, extracellular: 141, 115
- Glycerophospholipid metabolism: 123, 14
- Fatty acid synthesis: 92, 3
- Nucleotide interconversion: 54, 25
- Cell wall biosynthesis: 52, 21
- Glycolysis/gluconeogenesis: 30, 28
- Folate metabolism: 24, 18
- Valine, leucine, and isoleucine metabolism: 22, 12
- Pyrimidine synthesis: 22, 16
- Starch and sucrose metabolism: 20, 8
- Ubiquinone and other terpenoid-quinone biosynthesis: 18, 1
- Methionine and cysteine metabolism: 18, 19
- Peptide metabolism: 18, 2
- Pentose phosphate pathway: 18, 17
- Arginine and proline metabolism: 14, 9
- Aminosugar metabolism: 13, 16
- CoA synthesis: 12, 9
- Pyruvate metabolism: 12, 16
- Vitamin B12 metabolism: 11, 1
- Purine synthesis: 11, 10
- Vitamin B2 metabolism: 11, 9
- Glycine, serine, alanine, and threonine metabolism: 11, 10
- Phenylalanine metabolism: 11, 12
- NAD metabolism: 11, 9
- Galactose metabolism: 9, 10
- Terpenoid backbone biosynthesis: 9, 1
- Thiamine metabolism: 9, 12
- Lysine metabolism: 8, 8
- Tryptophan metabolism: 8, 11
- Plant polysaccharide degradation: 8, 1
- Purine catabolism: 7, 6
- Alanine and aspartate metabolism: 7, 8
- Heme synthesis: 7, 2
- Pyrimidine catabolism: 7, 7
- Fructose and mannose metabolism: 7, 7
- Pentose and glucuronate interconversions: 6, 4
- Glutamate metabolism: 6, 5
- Glutathione metabolism: 5, 3
- Drug metabolism: 5, 3
- Vitamin B6 metabolism: 4, 5
- Nucleotide salvage pathway: 4, 4
- Reactions with no subsystem: 4, 4
- Squalene and cholesterol synthesis: 4, 4
- Urea cycle: 4, 2
- Tetrahydrobiopterin metabolism: 3, 2
- Cholesterol metabolism: 3, 2
- Hyaluronan metabolism: 3, 0
- Inositol phosphate metabolism: 3, 1
- Propanoate metabolism: 3, 3
- Tyrosine metabolism: 3, 4
- Butanoate metabolism: 2, 5
- Fatty acid oxidation: 2, 3
- Citric acid cycle: 2, 0
- Nucleotide sugar metabolism: 2, 2
- Lipopolysaccharide biosynthesis: 2, 2
- tRNA Charging: 2, 1
- ROS detoxification: 2, 2
- Benzoate degradation: 1, 1
- Aminobenzoate degradation: 1, 1
- Ascorbate and aldarate metabolism: 1, 1
- Beta-alanine metabolism: 1, 0
- Biotin metabolism: 1, 3
- Miscellaneous: 1, 1
- Biosynthesis of siderophore group nonribosomal peptides: 1, 1
- Glyoxylate and dicarboxylate metabolism: 1, 1
- Oxidative phosphorylation: 1, 1
- Others: 1, 2
- Sulfur metabolism: 1, 2
- Unassigned: 1, 3